P1_H7 (Mvgnu/glyclact): Transport, solvent extrusion
Organism: an organism or community that the file does not name
16 reactions and 12 genes.
The model file names no subsystems; reactions are grouped by the subsystem or pathway that their identifiers have in BiGG, VMH, KEGG or MetaCyc, so a group may be only a fragment of its pathway.

- Ampicillin [periplasm] + H+ [periplasm] → Ampicillin [extracellular space] + H+ [cytosol]. Ampicilin  transport out via proton antiport TtgABC system  periplasmexternal, encoded by (HAJMIJPP_02671 and HAJMIJPP_02672 and HAJMIJPP_02673) or (HAJMIJPP_04092 and HAJMIJPP_04093 and HAJMIJPP_04094).
- Chloramphenicol [cytosol] + H+ [periplasm] → Chloramphenicol [extracellular space] + H+ [cytosol]. Chloramphenicol extrusion, encoded by (HAJMIJPP_02671 and HAJMIJPP_02672 and HAJMIJPP_02673) or (HAJMIJPP_04092 and HAJMIJPP_04093 and HAJMIJPP_04094).
- Formaldehyde [cytosol] + H+ [periplasm] → Formaldehyde [extracellular space] + H+ [cytosol]. Formaldehyde extrusion pump, encoded by HAJMIJPP_01046 and HAJMIJPP_04701 and HAJMIJPP_04702.
- Formaldehyde [cytosol] + H+ [periplasm] → Formaldehyde [periplasm] + H+ [cytosol]. Formaldehyde extrusion  pp, encoded by HAJMIJPP_02393.
- H+ [periplasm] + Indole 3 acetate [cytosol] → H+ [cytosol] + Indole 3 acetate [periplasm]. Indole 3 acetic acid export  periplasm, encoded by HAJMIJPP_03441.
- H+ [periplasm] + Indole [cytosol] → H+ [cytosol] + Indole [extracellular space]. Indole transport out via proton antiport  cytosolexternal, encoded by (HAJMIJPP_02671 and HAJMIJPP_02672 and HAJMIJPP_02673) or (HAJMIJPP_04092 and HAJMIJPP_04093 and HAJMIJPP_04094).
- H+ [periplasm] + Indole [periplasm] → H+ [cytosol] + Indole [extracellular space]. Indole transport out via proton antiport  periplasmexternal, encoded by (HAJMIJPP_02671 and HAJMIJPP_02672 and HAJMIJPP_02673) or (HAJMIJPP_04092 and HAJMIJPP_04093 and HAJMIJPP_04094).
- H+ [periplasm] + M-Xylene [cytosol] → H+ [cytosol] + M-Xylene [extracellular space]. M xylene  transport out via proton antiport  cytosolexternal, encoded by (HAJMIJPP_02671 and HAJMIJPP_02672 and HAJMIJPP_02673) or (HAJMIJPP_04092 and HAJMIJPP_04093 and HAJMIJPP_04094).
- H+ [periplasm] + M-Xylene [periplasm] → H+ [cytosol] + M-Xylene [extracellular space]. M xylene transport out via proton antiport  periplasmexternal, encoded by (HAJMIJPP_02671 and HAJMIJPP_02672 and HAJMIJPP_02673) or (HAJMIJPP_04092 and HAJMIJPP_04093 and HAJMIJPP_04094).
- H+ [periplasm] + P-methyltoluene [cytosol] → H+ [cytosol] + P-methyltoluene [extracellular space]. P xylene  transport out via proton antiport  cytosolexternal, encoded by (HAJMIJPP_02671 and HAJMIJPP_02672 and HAJMIJPP_02673) or (HAJMIJPP_04092 and HAJMIJPP_04093 and HAJMIJPP_04094).
- H+ [periplasm] + P-methyltoluene [periplasm] → H+ [cytosol] + P-methyltoluene [extracellular space]. P xylene transport out via proton antiport  periplasmexternal, encoded by (HAJMIJPP_02671 and HAJMIJPP_02672 and HAJMIJPP_02673) or (HAJMIJPP_04092 and HAJMIJPP_04093 and HAJMIJPP_04094).
- H+ [periplasm] + Toluene [cytosol] → H+ [cytosol] + Toluene [extracellular space]. Toluene  transport out via proton antiport  cytosolexternal, encoded by (HAJMIJPP_02671 and HAJMIJPP_02672 and HAJMIJPP_02673) or (HAJMIJPP_04092 and HAJMIJPP_04093 and HAJMIJPP_04094).
- H+ [periplasm] + Toluene [cytosol] → H+ [cytosol] + Toluene [periplasm]. Toluene  transport out via proton antiport  cytosolperiplasm, encoded by HAJMIJPP_02398.
- H+ [periplasm] + Toluene [periplasm] → H+ [cytosol] + Toluene [extracellular space]. Toluene transport out via proton antiport  periplasmexternal, encoded by (HAJMIJPP_02671 and HAJMIJPP_02672 and HAJMIJPP_02673) or (HAJMIJPP_04092 and HAJMIJPP_04093 and HAJMIJPP_04094).
- H+ [periplasm] + Tetracycline [cytosol] → H+ [cytosol] + Tetracycline [extracellular space]. Tetracycline transport via TtgABC  system, encoded by (HAJMIJPP_02671 and HAJMIJPP_02672 and HAJMIJPP_02673) or (HAJMIJPP_04092 and HAJMIJPP_04093 and HAJMIJPP_04094).
- H+ [periplasm] + Tetracycline [cytosol] → H+ [cytosol] + Tetracycline [periplasm]. Tetracycline Efflux  MSF, encoded by HAJMIJPP_02398.

Genes: HAJMIJPP_02671, HAJMIJPP_02672, HAJMIJPP_02673, HAJMIJPP_04092, HAJMIJPP_04093, HAJMIJPP_04094, HAJMIJPP_01046, HAJMIJPP_04701, HAJMIJPP_04702, HAJMIJPP_02393, HAJMIJPP_03441, HAJMIJPP_02398